AGORA 1.03 Arcanobacterium haemolyticum DSM 20595: Tyrosine metabolism
Organism: Arcanobacterium haemolyticum DSM 20595
3 reactions and 3 genes.

1. 3, 4-Dihydroxyphenylethyleneglycol:NAD+ Oxidoreductase (34DHOXPEGOX), EC 1.1.1.1
   3,4-Dihydroxymandelaldehyde + H+ + NADH ⇌ 3,4-Dihydroxyphenylethyleneglycol + NAD+  (cytosol)
   Genes: g.2746.peg.1576

2. 2-oxo-hept-3-ene-1,7-dioate hydratase (OHEDH), EC 4.2.1.-
   2-Oxohept-3-ene-1,7-dioate + H2O → 2,4-Dihydroxyhept-2-enedioate  (cytosol)
   Genes: g.2746.peg.755

3. Tyrosine Transaminase (TYRTA), EC 2.6.1.1, 2.6.1.5, 2.6.1.57
   2-Oxoglutarate + L-tyrosine ⇌ 3-(4-hydroxyphenyl)pyruvate + L-glutamate(1-)  (cytosol)
   Genes: g.2746.peg.266

Genes: g.2746.peg.1576, g.2746.peg.755, g.2746.peg.266